Pathway: Ubiquinone and other terpenoid-quinone biosynthesis - Hydrogenophaga sp. PAMC20947
KEGG pathway hyc00130
Organism: Hydrogenophaga sp. PAMC20947 (Prokaryotes > Bacteria > Betaproteobacteria > Hydrogenophaga)
Projected from a reference pathway through KEGG orthologs, so not all of it need apply to this organism.
Class: Metabolism > Metabolism of cofactors and vitamins

Ubiquinone (UQ), also called coenzyme Q, and plastoquinone (PQ) are electron carriers in oxidative phosphorylation and photosynthesis, respectively. The quinoid nucleus of ubiquinone is derived from the shikimate pathway; 4-hydroxybenzoate is directly formed from chorismate in bacteria, while it can be formed from either chorismate or tyrosine in yeast. The following biosynthesis of terpenoid moiety involves reactions of prenylation, decarboxylation, and three hydroxylations alternating with three methylations. The order of these reactions are somewhat different between bacteria and yeast. Phylloquinone (vitamin K1), menaquinone (vitamin K2), and tocopherol (vitamin E) are fat-soluble vitamins. Phylloquinone is a compound present in all photosynthetic plants serving as a cofactor for photosystem I-mediated electron transport. Menaquinone is an obligatory component of the electron-transfer pathway in bacteria.

Ubiquinone biosynthesis, O2-independent, prokaryotes, chorismate (+ polyprenyl-PP) => ubiquinol (module M00989, complete in this genome)
1) Chorismate <=> 4-Hydroxybenzoate. 4-Hydroxybenzoate + Pyruvate <=> Chorismate (R01302, EC 4.1.3.40). Catalysed by chorismate lyase / 3-hydroxybenzoate synthase: E5678_13820.
2) 4-Hydroxybenzoate + all-trans-Polyprenyl diphosphate => 4-Hydroxy-3-polyprenylbenzoate. all-trans-Polyprenyl diphosphate + 4-Hydroxybenzoate <=> 4-Hydroxy-3-polyprenylbenzoate + Diphosphate (R05000, EC 2.5.1.39). Catalysed by 4-hydroxybenzoate polyprenyltransferase: E5678_14510.
3) 4-Hydroxy-3-polyprenylbenzoate => 2-Polyprenylphenol. 2-Polyprenylphenol + CO2 <=> 4-Hydroxy-3-polyprenylbenzoate (R04985, EC 4.1.1.98). Catalysed by 4-hydroxy-3-polyprenylbenzoate decarboxylase: ubiD (E5678_18465); flavin prenyltransferase: E5678_18470.
4) 2-Polyprenylphenol => 2-Polyprenyl-6-hydroxyphenol. 2-Polyprenylphenol + Prephenate + Acceptor <=> 2-Polyprenyl-6-hydroxyphenol + Phenylpyruvate + CO2 + Reduced acceptor (R13439, EC 1.97.1.15). Catalysed by 2-(all-trans-polyprenyl)phenol 6-hydroxylase (prephenate) UbiU: E5678_18495; 2-(all-trans-polyprenyl)phenol 6-hydroxylase (prephenate) UbiV: E5678_18490.
5) 2-Polyprenyl-6-hydroxyphenol => 2-Polyprenyl-6-methoxyphenol. 2-Polyprenyl-6-hydroxyphenol + S-Adenosyl-L-methionine <=> 2-Polyprenyl-6-methoxyphenol + S-Adenosyl-L-homocysteine (R08769, EC 2.1.1.222). Catalysed by 2-polyprenyl-6-hydroxyphenyl methylase / 3-demethylubiquinone-9 3-methyltransferase: ubiG (E5678_01815).
6) 2-Polyprenyl-6-methoxyphenol => 2-Methoxy-6-all-trans-polyprenyl-1,4-benzoquinol. 2-Polyprenyl-6-methoxyphenol + Prephenate + Acceptor <=> 2-Methoxy-6-all-trans-polyprenyl-1,4-benzoquinol + Phenylpyruvate + CO2 + Reduced acceptor (R13440, EC 1.97.1.15). Catalysed by 2-(all-trans-polyprenyl)phenol 6-hydroxylase (prephenate) UbiU: E5678_18495; 2-(all-trans-polyprenyl)phenol 6-hydroxylase (prephenate) UbiV: E5678_18490.
7) 2-Methoxy-6-all-trans-polyprenyl-1,4-benzoquinol => 5-Methoxy-2-methyl-3-(all-trans-polyprenyl)benzene-1,4-diol. S-Adenosyl-L-methionine + 2-Methoxy-6-all-trans-polyprenyl-1,4-benzoquinol <=> S-Adenosyl-L-homocysteine + 5-Methoxy-2-methyl-3-(all-trans-polyprenyl)benzene-1,4-diol (R09737, EC 2.1.1.201). Catalysed by demethylmenaquinone methyltransferase / 2-methoxy-6-polyprenyl-1,4-benzoquinol methylase: ubiE (E5678_11920).
8) 5-Methoxy-2-methyl-3-(all-trans-polyprenyl)benzene-1,4-diol => 3-Demethylubiquinol. 5-Methoxy-2-methyl-3-(all-trans-polyprenyl)benzene-1,4-diol + Prephenate + Acceptor <=> 3-Demethylubiquinol + Phenylpyruvate + CO2 + Reduced acceptor (R13441, EC 1.97.1.15). Catalysed by 2-(all-trans-polyprenyl)phenol 6-hydroxylase (prephenate) UbiU: E5678_18495; 2-(all-trans-polyprenyl)phenol 6-hydroxylase (prephenate) UbiV: E5678_18490.
9) 3-Demethylubiquinol => Ubiquinol. S-Adenosyl-L-methionine + 3-Demethylubiquinol <=> S-Adenosyl-L-homocysteine + Ubiquinol (R12657, EC 2.1.1.64). Catalysed by 2-polyprenyl-6-hydroxyphenyl methylase / 3-demethylubiquinone-9 3-methyltransferase: ubiG.

Further reactions
- 1,4-Dihydroxy-2-naphthoyl-CoA => 1,4-Dihydroxy-2-naphthoate. 1,4-Dihydroxy-2-naphthoyl-CoA + H2O <=> 1,4-Dihydroxy-2-naphthoate + CoA (R07262, EC 3.1.2.28). Catalysed by 1,4-dihydroxy-2-naphthoyl-CoA hydrolase: E5678_16880.
- 1,4-Dihydroxy-2-naphthoate + all-trans-Polyprenyl diphosphate => Demethylmenaquinol. all-trans-Polyprenyl diphosphate + 1,4-Dihydroxy-2-naphthoate <=> Demethylmenaquinol + Diphosphate + CO2 (R10757, EC 2.5.1.74). Catalysed by 1,4-dihydroxy-2-naphthoate polyprenyltransferase: E5678_17200.
- Demethylmenaquinol => Menaquinol. Demethylmenaquinol + S-Adenosyl-L-methionine <=> Menaquinol + S-Adenosyl-L-homocysteine (R09736, EC 2.1.1.163). Catalysed by demethylmenaquinone methyltransferase / 2-methoxy-6-polyprenyl-1,4-benzoquinol methylase: ubiE.
- 5-Methoxy-2-methyl-3-(all-trans-polyprenyl)benzene-1,4-diol => 3-Demethylubiquinol. 5-Methoxy-2-methyl-3-(all-trans-polyprenyl)benzene-1,4-diol + Reduced acceptor + Oxygen <=> 3-Demethylubiquinol + Acceptor + H2O (R12067, EC 1.14.99.60). Catalysed by 3-demethoxyubiquinol 3-hydroxylase: coq7 (E5678_12480).
- Phylloquinone => Phylloquinol. Phylloquinone + NADH + H+ <=> Phylloquinol + NAD+ (R03816, EC 1.6.5.2). Catalysed by NAD(P)H dehydrogenase (quinone): E5678_02445.
- Links 2-Polyprenyl-3-methyl-6-methoxy-1,4-benzoquinone and 2-Polyprenyl-3-methyl-5-hydroxy-6-methoxy-1,4-benzoquinone. 2-Polyprenyl-3-methyl-6-methoxy-1,4-benzoquinone + Reduced acceptor + Oxygen <=> 2-Polyprenyl-3-methyl-5-hydroxy-6-methoxy-1,4-benzoquinone + Acceptor + H2O (R08775, EC 1.14.13.-). Catalysed by 3-demethoxyubiquinol 3-hydroxylase: coq7.
- Menaquinone => Menaquinol. Menaquinone + H+ + NADH <=> Menaquinol + NAD+ (R02964, EC 1.6.5.2). Catalysed by NAD(P)H dehydrogenase (quinone): E5678_02445.
- 3-(4-Hydroxyphenyl)pyruvate => Homogentisate. 3-(4-Hydroxyphenyl)pyruvate + Oxygen <=> Homogentisate + CO2 (R02521, EC 1.13.11.27). Catalysed by 4-hydroxyphenylpyruvate dioxygenase: hppD (E5678_14250).
- 4-Hydroxybenzoyl-CoA => 4-Hydroxybenzoate. 4-Hydroxybenzoyl-CoA + H2O <=> 4-Hydroxybenzoate + CoA (R01301, EC 3.1.2.23). Catalysed by 4-hydroxybenzoyl-CoA thioesterase: E5678_08875.
- 2-Polyprenyl-6-methoxy-1,4-benzoquinone + S-Adenosyl-L-methionine <=> 2-Polyprenyl-3-methyl-6-methoxy-1,4-benzoquinone + S-Adenosyl-L-homocysteine (R08774). Catalysed by demethylmenaquinone methyltransferase / 2-methoxy-6-polyprenyl-1,4-benzoquinol methylase: ubiE.

Other genes on the map
- E5678_18480: sterol-binding protein [K24843]

Compounds on the reference map, across all species
L-Tyrosine; 4-Hydroxybenzoate; p-Coumaroyl-CoA; Chorismate; Geranyl diphosphate; Geranylgeranyl diphosphate; Ubiquinol; trans-Cinnamate; Homogentisate; 4-Coumarate; Menaquinone; Isochorismate; 3-(4-Hydroxyphenyl)pyruvate; Phylloquinone; alpha-Tocopherol; gamma-Tocopherol; 2-Succinylbenzoate; 4-Hydroxybenzoyl-CoA; 2-Succinylbenzoyl-CoA; Phylloquinol; 1,4-Dihydroxy-2-naphthoate; (R)-3-(4-Hydroxyphenyl)lactate; 4-(beta-D-Glucosyloxy)benzoate; all-trans-Nonaprenyl diphosphate; Phytyl diphosphate; 2-Polyprenylphenol; (1R,6R)-6-Hydroxy-2-succinylcyclohexa-2,4-diene-1-carboxylate; Menaquinol; all-trans-Polyprenyl diphosphate; 4-Hydroxy-3-polyprenylbenzoate; Vitamin K1 epoxide; Spirodilactone; Geranylhydroquinone; 2-Phytyl-1,4-naphthoquinone; delta-Tocopherol; beta-Tocopherol; alpha-Tocotrienol; beta-Tocotrienol; gamma-Tocotrienol; delta-Tocotrienol; 1,4-Dihydroxy-2-naphthoyl-CoA; 2-Methyl-6-phytylquinol; 2,3-Dimethyl-5-phytylquinol; 2-Succinyl-5-enolpyruvyl-6-hydroxy-3-cyclohexene-1-carboxylate; Plastoquinol-9; Futalosine; Dehypoxanthine futalosine; Cyclic dehypoxanthine futalosine; 1,4-Dihydroxy-6-naphthoate; Shikonin; 2-Polyprenyl-6-hydroxyphenol; 2-Polyprenyl-6-methoxyphenol; 3,4-Dihydroxy-5-polyprenylbenzoate; 3-Methoxy-4-hydroxy-5-polyprenylbenzoate; 2-Methyl-6-solanyl-1,4-benzoquinol; Geranyl-hydroxybenzoate; 3''-Hydroxy-geranylhydroquinone; Deoxyshikonin; Dihydroechinofuran; Dihydroshikonofuran; Demethylmenaquinol; 2-Methoxy-6-all-trans-polyprenyl-1,4-benzoquinol; 5-Methoxy-2-methyl-3-(all-trans-polyprenyl)benzene-1,4-diol; 2,3-Epoxymenaquinone; 6-Geranylgeranyl-2-methylbenzene-1,4-diol; 6-Geranylgeranyl-2,3-dimethylbenzene-1,4-diol; 3-[(1-Carboxyvinyl)oxy]benzoate; 6-Amino-6-deoxyfutalosine; Demethylphylloquinol; 3-Demethylubiquinol; 2-Carboxy-1,4-naphthoquinone

Modules complete in this genome
- Ubiquinone biosynthesis, O2-independent, prokaryotes, chorismate (+ polyprenyl-PP) => ubiquinol (M00989)

Related pathways
- Oxidative phosphorylation; Phenylalanine, tyrosine and tryptophan biosynthesis; Terpenoid backbone biosynthesis
